AGORA2 Actinobacillus pleuropneumoniae serovar 2 str 4226: Fatty acid oxidation
Organism: Actinobacillus pleuropneumoniae serovar 2 str 4226
19 reactions and 12 genes.

1. acetyl-CoA C-acyltransferase (butanoyl-CoA) (r), EC 2.3.1.16
   Acetyl-CoA + Butanoyl-CoA ⇌ 3-Oxohexanoyl-CoA + CoA  (cytosol)
   Genes: APP2_RS06265 or (WP_005601217.1 or APP2_RS06265)

2. acetyl-CoA C-acyltransferase (hexanoyl-CoA) (r), EC 2.3.1.16
   Acetyl-CoA + Hexanoyl-CoA (n-C6:0CoA) ⇌ 3-Oxooctanoyl-CoA + CoA  (cytosol)
   Genes: APP2_RS06265

3. acetyl-CoA C-acyltransferase (octanoyl-CoA) (r), EC 2.3.1.16
   Acetyl-CoA + Octanoyl-CoA (n-C8:0CoA) ⇌ 3-Oxodecanoyl-CoA + CoA  (cytosol)
   Genes: APP2_RS06265

4. acetyl-CoA C-acyltransferase (decanoyl-CoA) (r), EC 2.3.1.16
   Acetyl-CoA + Decanoyl-CoA (n-C10:0CoA) ⇌ 3-Oxododecanoyl-CoA + CoA  (cytosol)
   Genes: APP2_RS06265

5. acetyl-CoA C-acyltransferase (dodecanoyl-CoA) (r), EC 2.3.1.16
   Acetyl-CoA + Dodecanoyl-CoA (n-C12:0CoA) ⇌ 3-Oxotetradecanoyl-CoA + CoA  (cytosol)
   Genes: APP2_RS06265

6. acetyl-CoA C-acyltransferase (tetradecanoyl-CoA) (r), EC 2.3.1.16
   Acetyl-CoA + Tetradecanoyl-CoA (n-C14:0CoA) ⇌ 3-oxopalmitoyl-CoA(4-) + CoA  (cytosol)
   Genes: APP2_RS06265

7. O-Acylcarnitine acylhydrolase
   H2O + O-Acylcarnitine ⇌ R total + L-Carnitine + H+  (cytosol)
   Genes: WP_005618816.1

8. Acetyl Coenzyme A Carboxylase, EC 6.4.1.2
   Acetyl-CoA + ATP + Bicarbonate → ADP + H+ + Malonyl-CoA + phosphate  (cytosol)
   Genes: WP_005602853.1

9. Malonyl Coenzyme A-Acp Transacylase, EC 2.3.1.85
   acyl carrier protein + Malonyl-CoA ⇌ CoA + Malonyl-[acyl-carrier protein]  (cytosol)
   Genes: WP_005602912.1 or APP2_RS00455

10. Acylcoa Hydrolase, Cis, Cis-11, 14-Eicosadienoyl Coenzyme A
   cis,cis-11,14-eicosadienoyl-CoA + H2O → CoA + Cis,Cis-11,14-Eicosadienoic Acid + H+  (cytosol)
   Genes: APP2_RS03005 or WP_005601712.1

11. (13Z,16Z)-Docosadi-13,16-enoyl-CoA hydrolase
   (13Z,16Z)-Docosadi-13,16-enoyl-CoA + H2O ⇌ CoA + 13,16-Docosadienoic acid + 2 H+  (cytosol)
   Genes: WP_005601712.1 or APP2_RS03005

12. fatty-acyl-ACP hydrolase, EC 3.1.2.21
   H2O + Octanoyl-ACP (n-C8:0ACP) → acyl carrier protein + H+ + octanoate (n-C8:0)  (cytosol)
   Genes: WP_005601712.1 or APP2_RS03005

13. Acetyl Coenzyme A Acp Transacylase, EC 2.3.1.38
   acyl carrier protein + Acetyl-CoA ⇌ Acetyl-ACP + CoA  (cytosol)
   Genes: unknown gene and APP2_RS03955

14. fatty-acyl-ACP hydrolase
   Decanoyl-ACP (n-C10:0ACP) + H2O ⇌ acyl carrier protein + caprate + H+  (cytosol)
   Genes: WP_005601712.1 or APP2_RS03005

15. (3S)-3-Hydroxyacyl-CoA:NAD+ oxidoreductase
   (S)-3-Hydroxyacyl-CoA + NAD+ ⇌ 3-Oxoacyl-CoA + H+ + NADH  (cytosol)
   Genes: APP2_RS06270

16. Palmitoyl Coenzyme A Hydrolase, EC 3.1.2.2
   clupanodonyl CoA + H2O → clupanodonic acid + CoA + H+  (cytosol)
   Genes: APP2_RS03005 or WP_005601712.1

17. Palmitoyl Coenzyme A Hydrolase, EC 3.1.2.2
   11Z,14Z,17Z-Eicosatrienoyl Coenzyme A + H2O → 11,14,17-Eicosatrienoic acid + CoA + H+  (cytosol)
   Genes: APP2_RS03005 or WP_005601712.1

18. Palmitoyl Coenzyme A Hydrolase, EC 3.1.2.2
   adrenyl coenzyme A + H2O → adrenic acid + CoA + H+  (cytosol)
   Genes: APP2_RS03005 or WP_005601712.1

19. Palmitoyl-CoA:retinol O-acyltransferase
   O2 + Palmitoyl-CoA (n-C16:0CoA) + All-trans-Retinol → Retinyl Palmitate + CoA + H2O  (cytosol)
   Genes: APP2_RS10610 or WP_005600792.1